One subsystem of 682147.3 (emmamglass/Gardnerella_Pangenome), a genome-scale metabolic model of Gardnerella vaginalis AMD: 72 reactions and 69 genes.
The model file names no subsystems; reactions are grouped by the subsystem or pathway that their identifiers have in BiGG, VMH, KEGG or MetaCyc, so a group may be only a fragment of its pathway.
Gene identifiers with a prefix, such as arp:NIES39_A07050, appear to be sequence matches in KEGG and can belong to other species.

1. Adenylate Cyclase, Nucleus, EC 4.6.1.1
   ATP → PPi + H+ + cAMP  (cytosol)
   Genes: arp:NIES39_A07050 or aba:Acid345_2395 or lfs:HFV01_24045 or ter:Tery_3412

2. Guanylate Cyclase, Nucleus, EC 4.6.1.1, 4.6.1.2
   GTP → cGMP + PPi + H+  (cytosol)
   Genes: arp:NIES39_A07050 or aba:Acid345_2395 or lfs:HFV01_24045 or ter:Tery_3412

3. 5'-Nucleotidase, EC 3.1.3.5
   AMP + H2O → Adenosine + Phosphate  (cytosol)
   Genes: bih:BIP78_1623

4. N-Ribosyladenine Ribohydrolase, EC 3.2.2.1, 3.2.2.7
   H2O + Adenosine ⇌ Adenine + beta-D-Ribofuranose  (cytosol)
   Genes: gvg:HMPREF0421_21146

5. ADENPRIBOSYLTRAN-RXN, EC 2.4.2.7, 2.4.2.8
   Adenine + PRPP → PPi + AMP + H+  (cytosol)
   Genes: gva:HMPREF0424_0834 or gva:HMPREF0424_1133 or syf:Synpcc7942_2454

6. Amp Phosphoribohydrolase, EC 3.2.2.4
   H2O + AMP ⇌ alpha-D-Ribose 5-phosphate + Adenine  (cytosol)
   Genes: xpo:XPG1_2741

7. Adenine aminohydrolase, EC 3.5.4.2
   H2O + H+ + Adenine ⇌ NH3 + HYXN  (cytosol)

8. Hypoxanthine Phosphoribosyltransferase, EC 2.4.2.8
   HYXN + PRPP → PPi + H+ + IMP  (cytosol)
   Genes: gva:HMPREF0424_1133

9. 5'-AMP nucleotidase, EC 3.1.3.5, 3.1.3.99
   IMP + H2O ⇌ Inosine + Phosphate  (cytosol)
   Genes: bih:BIP78_1623

10. Inosinase, EC 3.2.2.1, 3.2.2.2
   H2O + Inosine ⇌ HYXN + beta-D-Ribofuranose  (cytosol)
   Genes: gvg:HMPREF0421_21146

11. Guanosine ribohydrolase, EC 3.2.2.1
   H2O + Guanosine ⇌ Guanine + beta-D-Ribofuranose  (cytosol)
   Genes: gvg:HMPREF0421_21146

12. Diphosphate 5-Phospho-Alpha-D-Ribosyltransferase, EC 2.4.2.22, 2.4.2.7, 2.4.2.8
   Guanine + PRPP → PPi + H+ + GMP  (cytosol)
   Genes: gva:HMPREF0424_0834 or gva:HMPREF0424_1133 or syf:Synpcc7942_2454 or gva:HMPREF0424_0364

13. 5'-AMP nucleotidase, EC 3.1.3.5
   GMP + H2O ⇌ Guanosine + Phosphate  (cytosol)
   Genes: bih:BIP78_1623

14. Guanylate Kinase, EC 2.7.4.8
   ATP + H+ + GMP ⇌ ADP + GDP  (cytosol)
   Genes: gva:HMPREF0424_0915

15. Guanine Deaminase, EC 3.5.4.3
   H2O + H+ + Guanine → NH3 + XAN  (cytosol)
   Genes: rru:Rru_A0650

16. Xmp:Pyrophosphate Phosphoribosyltransferase, EC 2.4.2.22, 2.4.2.8
   XAN + PRPP → PPi + H+ + XMP  (cytosol)
   Genes: gva:HMPREF0424_1133 or gva:HMPREF0424_0364

17. Xanthosine 5'-Phosphate Phosphohydrolase, EC 3.1.3.5
   XMP + H2O → Xanthosine + Phosphate  (cytosol)
   Genes: bih:BIP78_1623

18. RXN0-363, EC 3.2.2.1, 3.2.2.8
   H2O + Xanthosine ⇌ D-Ribose + XAN  (cytosol)
   Genes: gvg:HMPREF0421_21146

19. IMP dehydrogenase, EC 1.1.1.205
   H2O + NAD + IMP ⇌ NADH + H+ + XMP  (cytosol)
   Genes: gva:HMPREF0424_1082 or gva:HMPREF0424_0814

20. Gmp Synthetase, EC 6.3.4.1, 6.3.5.2
   ATP + NH3 + XMP → PPi + AMP + 3 H+ + GMP  (cytosol)
   Genes: gva:HMPREF0424_0626

21. GMP synthase, EC 6.3.5.2
   H2O + ATP + L-Glutamine + XMP → PPi + AMP + L-Glutamate + 3 H+ + GMP  (cytosol)
   Genes: gva:HMPREF0424_0626

22. ADENYLOSUCCINATE-SYNTHASE-RXN, EC 6.3.4.4
   GTP + L-Aspartate + IMP → Phosphate + GDP + 2 H+ + Adenylosuccinate  (cytosol)
   Genes: gva:HMPREF0424_0115

23. 6-N-(1,2-dicarboxyethyl)AMP AMP-lyase, EC 4.3.2.2
   Adenylosuccinate ⇌ AMP + Fumarate  (cytosol)
   Genes: gva:HMPREF0424_0707

24. 6-N-(1,2-Dicarboxyethyl)Amp Amp-Lyase, EC 4.3.2.2
   SAICAR ⇌ Fumarate + AICAR  (cytosol)
   Genes: gva:HMPREF0424_0707

25. 10-Formyltetrahydrofolate:5'-phosphoribosyl-5-amino-4-, EC 2.1.2.3
   10-Formyltetrahydrofolate + AICAR ⇌ FAICAR + Tetrahydrofolate  (cytosol)
   Genes: gva:HMPREF0424_0832

26. Phosphoribosylglycinamide Formyltransferase, EC 2.1.2.2
   10-Formyltetrahydrofolate + GAR ⇌ H+ + Tetrahydrofolate + N-Formyl-GAR  (cytosol)
   Genes: gva:HMPREF0424_1029

27. Phosphoribosylformylglycinamidine Synthase, EC 6.3.5.3
   H2O + ATP + L-Glutamine + N-Formyl-GAR → 5'-Phosphoribosylformylglycinamidine + ADP + Phosphate + L-Glutamate + H+  (cytosol)
   Genes: gva:HMPREF0424_1031

28. Phosphoribosylformylglycinamidine Cyclo-Ligase, EC 6.3.3.1
   ATP + 5'-Phosphoribosylformylglycinamidine ⇌ ADP + Phosphate + H+ + AIR  (cytosol)
   Genes: erm:EYR00_11420 or gva:HMPREF0424_1033

29. 5-Amino-1-(5-Phospho-D-Ribosyl)Imidazole:Carbon-Dioxide Ligase (Adp-Forming), EC 6.3.4.18
   ATP + H2CO3 + AIR → 5-phosphoribosyl-5-carboxyaminoimidazole + ADP + Phosphate + 2 H+  (cytosol)
   Genes: gva:HMPREF0424_1039

30. IMP 1,2-hydrolase (decyclizing), EC 2.1.2.3, 3.5.4.10
   FAICAR → H2O + IMP  (cytosol)
   Genes: gva:HMPREF0424_0832

31. Sulfate Adenylyltransferase, EC 2.7.7.4
   APS + PPi → Sulfate + ATP  (cytosol)
   Genes: abq:ABAZ39_06030 or azt:TSH58p_03810 or gak:X907_0578 or rpe:RPE_1761 or pmob:HG718_01310

32. Adenylylsulfate Kinase, EC 2.7.1.25
   ATP + APS ⇌ 3-phosphoadenylylsulfate + ADP + H+  (cytosol)
   Genes: abq:ABAZ39_06030 or azt:TSH58p_03810 or gak:X907_0578 or rpe:RPE_1761 or pmob:HG718_01310

33. 2'-Deoxyguanosine 5'-diphosphate:oxidized-thioredoxin, EC 1.17.4.1
   GDP + trdrd ⇌ dGDP + H2O + trdox  (cytosol)
   Genes: gvg:HMPREF0421_21333 or gva:HMPREF0424_0177 or kcr:Kcr_0134

34. Dgmp Phosphotransferase, EC 2.7.4.12, 2.7.4.8
   ATP + H+ + dGMP ⇌ ADP + dGDP  (cytosol)
   Genes: gva:HMPREF0424_0915

35. dATP:pyruvate O2-phosphotransferase, EC 2.7.1.40
   Phosphoenolpyruvate + H+ + dGDP ⇌ Pyruvate + dGTP  (cytosol)
   Genes: gva:HMPREF0424_0607

36. GTP:pyruvate 2-O-phosphotransferase, EC 2.7.1.40
   GDP + Phosphoenolpyruvate + H+ ⇌ Pyruvate + GTP  (cytosol)
   Genes: gva:HMPREF0424_0607

37. dATP:pyruvate 2-O-phosphotransferase, EC 2.7.1.40
   Phosphoenolpyruvate + H+ + dADP ⇌ Pyruvate + dATP  (cytosol)
   Genes: gva:HMPREF0424_0607

38. dGTP triphosphohydrolase, EC 3.1.5.1
   H2O + dGTP ⇌ Triphosphate + Deoxyguanosine + H+  (cytosol)
   Genes: gva:HMPREF0424_1051

39. 2'-Deoxyguanosine 5'-triphosphate diphosphohydrolase, EC 3.6.1.-, 3.6.1.19
   H2O + dGTP → PPi + 2 H+ + dGMP  (cytosol)
   Genes: gva:HMPREF0424_0340 or cst:CLOST_0588

40. 2'-Deoxyguanosine 5'-monophosphate phosphohydrolase, EC 3.1.3.5
   dGMP + H2O → Deoxyguanosine + Phosphate  (cytosol)
   Genes: bih:BIP78_1623

41. 2'-Deoxyadenosine 5'-diphosphate:oxidized-thioredoxin, EC 1.17.4.1
   ADP + trdrd ⇌ dADP + H2O + trdox  (cytosol)
   Genes: gvg:HMPREF0421_21333 or gva:HMPREF0424_0177 or kcr:Kcr_0134

42. Atp:Damp Phosphotransferase, EC 2.7.4.11, 2.7.4.3
   ATP + H+ + dAMP ⇌ ADP + dADP  (cytosol)
   Genes: gva:HMPREF0424_0272

43. 3.6.4.9-RXN, EC 3.6.1.15, 3.6.1.3, 3.6.1.5
   H2O + ATP → ADP + Phosphate + H+  (cytosol)
   Genes: sta:STHERM_c14920 or cmq:B840_02390 or cki:Calkr_2296 or opr:Ocepr_0567

44. AMP polynucleotidylexotransferase, EC 2.7.7.19, 2.7.7.48, 2.7.7.6
   PPi → ATP  (cytosol)
   Genes: gva:HMPREF0424_0914 or gva:HMPREF0424_1169 or gva:HMPREF0424_0277 or gva:HMPREF0424_1168

45. Gtp:Rna Guanylyltransferase (Dna-Directed), EC 2.7.7.48, 2.7.7.6
   PPi → GTP  (cytosol)
   Genes: gva:HMPREF0424_0914 or gva:HMPREF0424_1169 or gva:HMPREF0424_0277 or gva:HMPREF0424_1168

46. 1-(5'-Phosphoribosyl)-5-Amino-4-Imidazolecarboxamide:Pyrophosphate Phosphoribosyltransferase, EC 2.4.2.7
   5-Amino-4-imidazolecarboxyamide + PRPP → AICAR + PPi + H+  (cytosol)
   Genes: gva:HMPREF0424_0834 or syf:Synpcc7942_2454

47. Gtp Diphosphokinase, EC 2.7.6.5
   ATP + GTP ⇌ Guanosine 5'-triphosphate,3'-diphosphate + AMP + 2 H+  (cytosol)
   Genes: gva:HMPREF0424_0704 or gva:HMPREF0424_1091

48. Guanosine-5'-Triphosphate,3'-Diphosphate Pyrophosphatase, EC 3.6.1.11, 3.6.1.40
   H2O + Guanosine 5'-triphosphate,3'-diphosphate → Phosphate + H+ + Guanosine 3',5'-bis(diphosphate)  (cytosol)
   Genes: gva:HMPREF0424_0667

49. Guanosine-3',5'-bis(diphosphate) 3'-pyrophosphohydrolase, EC 3.1.7.2
   Guanosine 3',5'-bis(diphosphate) + H2O → PPi + GDP  (cytosol)
   Genes: gva:HMPREF0424_0704

50. Polyribonucleotide:Phosphate Guanylyltransferase, EC 2.7.7.8
   Phosphate → GDP  (cytosol)
   Genes: gva:HMPREF0424_0213

51. Polyribonucleotide:Phosphate Adenylyltransferase, EC 2.7.7.8
   Phosphate → ADP  (cytosol)
   Genes: gva:HMPREF0424_0213

52. Deoxyadenosine 5'-Triphosphate:Dna Deoxynucleotidyltransferase (Dna-Directed), EC 2.7.7.7
   PPi → dATP  (cytosol)
   Genes: gva:HMPREF0424_0126 or sti:Sthe_0940 or hcv:FTV88_1571 or brm:Bmur_2247 or gva:HMPREF0424_1271 or gva:HMPREF0424_0044 or gva:HMPREF0424_0468 or hho:HydHO_0530 or gva:HMPREF0424_0941 or gva:HMPREF0424_1114 or gva:HMPREF0424_0617 or sphd:HY78_02190

53. Deoxyguanosine 5'-Triphosphate:Dna Deoxynucleotidyltransferase (Dna-Directed), EC 2.7.7.7
   PPi → dGTP  (cytosol)
   Genes: gva:HMPREF0424_0126 or sti:Sthe_0940 or hcv:FTV88_1571 or brm:Bmur_2247 or gva:HMPREF0424_1271 or gva:HMPREF0424_0044 or gva:HMPREF0424_0468 or hho:HydHO_0530 or gva:HMPREF0424_0941 or gva:HMPREF0424_1114 or gva:HMPREF0424_0617 or sphd:HY78_02190

54. Glutamine Ribosylpyrophosphate 5-Phosphate Amidotransferase, EC 2.4.2.14
   H2O + L-Glutamine + PRPP → 5-Phosphoribosylamine + PPi + L-Glutamate + H+  (cytosol)
   Genes: gva:HMPREF0424_1032

55. Phosphoribosylglycinamide Synthetase, EC 6.3.4.13
   ATP + Glycine + 5-Phosphoribosylamine → ADP + Phosphate + H+ + GAR  (cytosol)
   Genes: gva:HMPREF0424_1034

56. 2'-Deoxyinosine-5'-triphosphate pyrophosphohydrolase, EC 3.6.1.-, 3.6.1.19
   dITP + H2O → dIMP + PPi + 2 H+  (cytosol)
   Genes: gva:HMPREF0424_0340 or cst:CLOST_0588

57. GTP diphosphohydrolase (diphosphate-forming), EC 3.6.1.19, 3.6.1.8
   H2O + GTP → PPi + 2 H+ + GMP  (cytosol)
   Genes: gva:HMPREF0424_0340 or cst:CLOST_0588

58. Inosine 5'-triphosphate pyrophosphohydrolase, EC 3.6.1.-, 3.6.1.19, 3.6.1.8
   ITP + H2O → PPi + 2 H+ + IMP  (cytosol)
   Genes: gva:HMPREF0424_0340 or cst:CLOST_0588

59. Allantoinase, EC 3.5.2.5
   (S)-(+)-allantoin + H2O → Allantoate + H+  (cytosol)
   Genes: gva:HMPREF0424_0775

60. Allantoate deiminase, EC 3.5.3.9
   H2O + 2 H+ + Allantoate ⇌ Ureidoglycine + CO2 + NH3  (cytosol)
   Genes: gva:HMPREF0424_0773

61. APS:ATP adenylyltransferase, EC 2.7.7.53
   ATP + APS → AppppA + Sulfate + H+  (cytosol)
   Genes: noy:EXE57_16890

62. P1,P4-Bis(5'-Adenosyl)-Tetraphosphate Adenylohydrolase, EC 3.6.1.17, 3.6.1.61
   H2O + AppppA ⇌ ATP + AMP + H+  (cytosol)
   Genes: pas:Pars_2202

63. ADP:ATP adenylyltransferase, EC 2.7.7.53
   ATP + ADP → Phosphate + H+ + AppppA  (cytosol)
   Genes: noy:EXE57_16890

64. P1,P4-Bis(5'-nucleosyl)-tetraphosphate nucleotidohydrolase, EC 3.6.1.17
   XppppX + H2O → H+ + XMP + XTP  (cytosol)
   Genes: pas:Pars_2202

65. XTP pyrophosphohydrolase, EC 3.6.1.-, 3.6.1.19, 3.6.1.66
   XTP + H2O → PPi + 2 H+ + XMP  (cytosol)
   Genes: gva:HMPREF0424_0340 or cst:CLOST_0588

66. Bis(5'-Nucleosyl)-Tetraphosphatase (Asymmetrical), EC 3.6.1.17
   GppppG + H2O → GTP + H+ + GMP  (cytosol)
   Genes: pas:Pars_2202

67. Adenylokinase, EC 2.7.4.3
   ATP + AMP + H+ ⇌ 2 ADP  (cytosol)
   Genes: gva:HMPREF0424_0272

68. 5-carboxyamino-1-(5-phospho-D-ribosyl)imidazole carboxymutase, EC 5.4.99.18
   5'-Phosphoribosyl-4-carboxy-5-aminoimidazole → H+ + 5-phosphoribosyl-5-carboxyaminoimidazole  (cytosol)
   Genes: gva:HMPREF0424_1038

69. Phosphoribosylaminoimidazole-Succinocarboxamide Synthetase, EC 6.3.2.6
   ATP + L-Aspartate + 5'-Phosphoribosyl-4-carboxy-5-aminoimidazole → ADP + Phosphate + 2 H+ + SAICAR  (cytosol)
   Genes: gva:HMPREF0424_1030

70. Ureidoglycolate Hydrolase, EC 3.5.1.116, 3.5.3.19
   Ureidoglycolate + H2O + 2 H+ → CO2 + 2 NH3 + Glyoxalate  (cytosol)

71. 2'-Deoxyadenosine 5'-monophosphate phosphohydrolase, EC 3.1.3.5
   dAMP + H2O → Deoxyadenosine + Phosphate  (cytosol)
   Genes: bih:BIP78_1623

72. ATP:deoxyadenosine 5'-phosphotransferase, EC 2.7.1.76
   ATP + Deoxyadenosine ⇌ ADP + H+ + dAMP  (cytosol)

Genes: arp:NIES39_A07050, aba:Acid345_2395, lfs:HFV01_24045, ter:Tery_3412, bih:BIP78_1623, abq:ABAZ39_06030, azt:TSH58p_03810, gak:X907_0578, rpe:RPE_1761, pmob:HG718_01310, gva:HMPREF0424_1082, gva:HMPREF0424_0814, gvg:HMPREF0421_21333, gva:HMPREF0424_0177, kcr:Kcr_0134, sta:STHERM_c14920, cmq:B840_02390, cki:Calkr_2296, opr:Ocepr_0567, gva:HMPREF0424_0914, gva:HMPREF0424_1169, gva:HMPREF0424_0277, gva:HMPREF0424_1168, gva:HMPREF0424_0834, gva:HMPREF0424_1133, syf:Synpcc7942_2454, gva:HMPREF0424_0364, gva:HMPREF0424_0704, gva:HMPREF0424_1091, gva:HMPREF0424_0213, gva:HMPREF0424_0126, sti:Sthe_0940, hcv:FTV88_1571, brm:Bmur_2247, gva:HMPREF0424_1271, gva:HMPREF0424_0044, gva:HMPREF0424_0468, hho:HydHO_0530, gva:HMPREF0424_0941, gva:HMPREF0424_1114, gva:HMPREF0424_0617, sphd:HY78_02190, gva:HMPREF0424_0626, gva:HMPREF0424_1029, gva:HMPREF0424_0915, gva:HMPREF0424_1051, gva:HMPREF0424_1032, gva:HMPREF0424_0340, cst:CLOST_0588, gva:HMPREF0424_0607, gva:HMPREF0424_1039, gva:HMPREF0424_0775, gva:HMPREF0424_0707, gva:HMPREF0424_0667, gva:HMPREF0424_1031, erm:EYR00_11420, gva:HMPREF0424_1033, noy:EXE57_16890, pas:Pars_2202, gva:HMPREF0424_0272, xpo:XPG1_2741, rru:Rru_A0650, gvg:HMPREF0421_21146, gva:HMPREF0424_1034, gva:HMPREF0424_1038, gva:HMPREF0424_1030, gva:HMPREF0424_0773, gva:HMPREF0424_0115, gva:HMPREF0424_0832

Subsystem: Purine metabolism